Pathway: O-Antigen nucleotide sugar biosynthesis - Chromobacterium phragmitis IIBBL 112-1
KEGG pathway chri00541
Organism: Chromobacterium phragmitis IIBBL 112-1 (Prokaryotes > Bacteria > Betaproteobacteria > Chromobacterium)
Projected from a reference pathway through KEGG orthologs, so not all of it need apply to this organism.
Class: Metabolism > Glycan biosynthesis and metabolism

[dTDP-L-Rha biosynthesis, Glc-1P => dTDP-L-Rha (module M00793, complete in this genome)]
1) D-Glucose 1-phosphate => dTDP-glucose. dTTP + D-Glucose 1-phosphate <=> Diphosphate + dTDP-glucose (R02328, EC 2.7.7.24). Catalysed by glucose-1-phosphate thymidylyltransferase: rfbA (DK842_11545).
2) dTDP-glucose => dTDP-4-oxo-6-deoxy-D-glucose. dTDP-glucose <=> dTDP-4-oxo-6-deoxy-D-glucose + H2O (R06513, EC 4.2.1.46). Catalysed by dTDP-glucose 4,6-dehydratase: rfbB (DK842_11555).
3) dTDP-4-oxo-6-deoxy-D-glucose <=> dTDP-4-dehydro-beta-L-rhamnose (R06514, EC 5.1.3.13). Catalysed by dTDP-4-dehydrorhamnose 3,5-epimerase: rfbC (DK842_11540).
4) dTDP-4-dehydro-beta-L-rhamnose => dTDP-L-rhamnose. dTDP-L-rhamnose + NADP+ <=> dTDP-4-dehydro-beta-L-rhamnose + NADPH + H+ (R02777, EC 1.1.1.133). Catalysed by dTDP-4-dehydrorhamnose reductase: rfbD (DK842_11550).

[GDP-D-Rha4N biosynthesis, Fru-6P => GDP-D-Rha4N (module M01006, complete in this genome)]
1) D-Fructose 6-phosphate => D-Mannose 6-phosphate. D-Mannose 6-phosphate <=> D-Fructose 6-phosphate (R00772, EC 5.3.1.8). Catalysed by mannose-6-phosphate isomerase: manA (DK842_18890); mannose-1-phosphate guanylyltransferase / mannose-6-phosphate isomerase: DK842_11395.
2) D-Mannose 6-phosphate <=> D-Mannose 1-phosphate (R01818, EC 5.4.2.8). Catalysed by phosphomannomutase / phosphoglucomutase: DK842_17695.
3) D-Mannose 1-phosphate <=> GDP-mannose. GTP + D-Mannose 1-phosphate <=> Diphosphate + GDP-mannose (R00885, EC 2.7.7.13). Catalysed by mannose-1-phosphate guanylyltransferase / mannose-6-phosphate isomerase: DK842_11395.
4) GDP-mannose => GDP-4-dehydro-6-deoxy-D-mannose. GDP-mannose <=> GDP-4-dehydro-6-deoxy-D-mannose + H2O (R00888, EC 4.2.1.47). Catalysed by GDPmannose 4,6-dehydratase: gmd (DK842_11405).
5) GDP-4-dehydro-6-deoxy-D-mannose => GDP-4-amino-4,6-dideoxy-alpha-D-mannose. GDP-4-amino-4,6-dideoxy-alpha-D-mannose + 2-Oxoglutarate <=> GDP-4-dehydro-6-deoxy-D-mannose + L-Glutamate (R10460, EC 2.6.1.102). Catalysed by perosamine synthetase: DK842_14595, DK842_14605, DK842_11495, DK842_11415.

[UDP-ManNAc3NAcA biosynthesis, UDP-GlcNAc => UDP-ManNAc3NAcA (module M01035, partly present)]
1) UDP-N-acetyl-alpha-D-glucosamine => UDP-N-acetyl-2-amino-2-deoxy-D-glucuronate. UDP-N-acetyl-alpha-D-glucosamine + 2 NAD+ + H2O <=> UDP-N-acetyl-2-amino-2-deoxy-D-glucuronate + 2 NADH + 2 H+ (R00421, EC 1.1.1.136). Catalysed by UDP-N-acetyl-D-glucosamine dehydrogenase: DK842_10865.
2) UDP-N-acetyl-2-amino-2-deoxy-D-glucuronate => UDP-2-acetamido-2-deoxy-alpha-D-ribo-hex-3-uluronate. UDP-N-acetyl-2-amino-2-deoxy-D-glucuronate + NAD+ <=> UDP-2-acetamido-2-deoxy-alpha-D-ribo-hex-3-uluronate + NADH + H+ (R10140, EC 1.1.1.335). Catalysed by UDP-N-acetyl-2-amino-2-deoxyglucuronate dehydrogenase: DK842_10875.
3) UDP-2-acetamido-2-deoxy-alpha-D-ribo-hex-3-uluronate => UDP-2-acetamido-3-amino-2,3-dideoxy-alpha-D-glucuronate. UDP-2-acetamido-2-deoxy-alpha-D-ribo-hex-3-uluronate + L-Glutamate <=> UDP-2-acetamido-3-amino-2,3-dideoxy-alpha-D-glucuronate + 2-Oxoglutarate (R10141, EC 2.6.1.98). Catalysed by UDP-2-acetamido-2-deoxy-ribo-hexuluronate aminotransferase: DK842_10890.
4) UDP-2-acetamido-3-amino-2,3-dideoxy-alpha-D-glucuronate => UDP-2,3-diacetamido-2,3-dideoxy-alpha-D-glucuronate. Acetyl-CoA + UDP-2-acetamido-3-amino-2,3-dideoxy-alpha-D-glucuronate <=> CoA + UDP-2,3-diacetamido-2,3-dideoxy-alpha-D-glucuronate (R10100, EC 2.3.1.201). Catalysed by UDP-2-acetamido-3-amino-2,3-dideoxy-glucuronate N-acetyltransferase: DK842_10885.
5) UDP-2,3-diacetamido-2,3-dideoxy-alpha-D-glucuronate => UDP-2,3-diacetamido-2,3-dideoxy-alpha-D-mannuronate. Reaction R09600. No gene is listed for this step.

[Further reactions]
- UDP-N-acetyl-alpha-D-glucosamine => UDP-2-acetamido-2,6-dideoxy-beta-L-arabino-hexos-4-ulose. UDP-N-acetyl-alpha-D-glucosamine <=> UDP-2-acetamido-2,6-dideoxy-beta-L-arabino-hexos-4-ulose + H2O (R09697, EC 4.2.1.115). Catalysed by UDP-N-acetylglucosamine 4,6-dehydratase: pseB (DK842_04510).
- UDP-N-acetyl-alpha-D-glucosamine => UDP-2-acetamido-4-dehydro-2,6-dideoxyglucose. UDP-N-acetyl-alpha-D-glucosamine <=> UDP-2-acetamido-4-dehydro-2,6-dideoxyglucose + H2O (R10266, EC 4.2.1.135). Catalysed by UDP-N-acetylglucosamine 4,6-dehydratase: DK842_10950.
- UDP-glucose => UDP-glucuronate. UDP-glucose + H2O + 2 NAD+ <=> UDP-glucuronate + 2 NADH + 2 H+ (R00286, EC 1.1.1.22). Catalysed by UDPglucose 6-dehydrogenase: DK842_22250.
- Pseudaminic acid => CMP-pseudaminic acid. Pseudaminic acid + CTP <=> CMP-pseudaminic acid + Diphosphate (R09843, EC 2.7.7.81). Catalysed by pseudaminic acid cytidylyltransferase: DK842_04495.
- CDP-4-dehydro-6-deoxy-D-glucose => CDP-4-dehydro-3,6-dideoxy-D-glucose. CDP-4-dehydro-3,6-dideoxy-D-glucose + NAD+ + H2O <=> CDP-4-dehydro-6-deoxy-D-glucose + NADH + H+ (R03391, EC 1.17.1.1). Catalysed by CDP-4-dehydro-6-deoxyglucose reductase, E3: DK842_08150, DK842_04075.
- CDP-4-dehydro-6-deoxy-D-glucose => CDP-4-dehydro-3,6-dideoxy-D-glucose. CDP-4-dehydro-3,6-dideoxy-D-glucose + NADP+ + H2O <=> CDP-4-dehydro-6-deoxy-D-glucose + NADPH + H+ (R03392, EC 1.17.1.1). Catalysed by CDP-4-dehydro-6-deoxyglucose reductase, E3: DK842_08150, DK842_04075.
- GDP-4-dehydro-6-deoxy-D-mannose => GDP-L-fucose. GDP-L-fucose + NADP+ <=> GDP-4-dehydro-6-deoxy-D-mannose + NADPH + H+ (R05692, EC 1.1.1.271). Catalysed by GDP-L-fucose synthase: DK842_11400.
- UDP-N-acetyl-alpha-D-glucosamine <=> UDP-N-acetyl-D-mannosamine (R00420, EC 5.1.3.14). Catalysed by UDP-N-acetylglucosamine 2-epimerase (non-hydrolysing): neuC (DK842_11420).
- D-Glucose 1-phosphate <=> UDP-glucose. UTP + D-Glucose 1-phosphate <=> Diphosphate + UDP-glucose (R00289, EC 2.7.7.9). Catalysed by UTP--glucose-1-phosphate uridylyltransferase: galU (DK842_04560).
- N-Acetyl-alpha-D-glucosamine 1-phosphate => UDP-N-acetyl-alpha-D-glucosamine. UTP + N-Acetyl-alpha-D-glucosamine 1-phosphate <=> Diphosphate + UDP-N-acetyl-alpha-D-glucosamine (R00416, EC 2.7.7.23). Catalysed by bifunctional UDP-N-acetylglucosamine pyrophosphorylase / glucosamine-1-phosphate N-acetyltransferase: glmU (DK842_05955), DK842_00435.

[Other genes on the map]
- galE (DK842_06570): UDP-glucose 4-epimerase GalE [K01784; EC 5.1.3.2]

[Modules complete in this genome]
- CMP-KDO biosynthesis, ribulose-5P => CMP-KDO (M00063)
- ADP-LDmanHep biosynthesis, sedoheptulose-7P => ADP-LDmanHep (M00064)
- dTDP-L-Rha biosynthesis, Glc-1P => dTDP-L-Rha (M00793)
- GDP-L-Fuc biosynthesis, GDP-Man => GDP-L-Fuc (M01016)
- GDP-D-Rha4N biosynthesis, Fru-6P => GDP-D-Rha4N (M01006)
